Path2Models BMID000000141061: Glyoxylate and dicarboxylate metabolism
Organism: Chlamydia trachomatis serovar A (strain HAR-13 / ATCC VR-571B)
8 reactions and 5 genes.
The model assigns no subsystems; reactions are grouped by the KEGG pathway of their KEGG reaction, so a group may be only a fragment of its pathway. Arrows are two-way because the pipeline did not curate directions.

reaction | equation | compartment | EC | gene rule | PMID
MNXR443_i: citrate hydro-lyase (cis-aconitate-forming) | H2O + cis-aconitate(3-) <-> citrate | intracellular | 4.2.1.3, 4.2.1.4 | - | -
MNXR1298_i: acetyl-CoA:oxaloacetate C-acetyltransferase (thioester-hydrolysing) | H2O + acetyl-CoA(4-) + oxaloacetate <-> H(+) + CoA + citrate | intracellular | 2.3.3.1, 2.3.3.3, 4.1.3.7 | - | -
MNXR2317_i: 10-Formyltetrahydrofolate amidohydrolase | H2O + 10-formyltetrahydrofolate(2-) <-> H(+) + formate + (6S)-5,6,7,8-tetrahydrofolate | intracellular | 3.5.1.10 | - | -
MNXR2619_i: 5,10-Methylenetetrahydrofolate:glycine hydroxymethyltransferase | (6R)-5,10-methylenetetrahydrofolate + H2O + glycine <-> L-serine + (6S)-5,6,7,8-tetrahydrofolate | intracellular | 2.1.2.1 | CTA_0472 or MetaCyc_GJU4_458_MONOMER | -
MNXR5465_i: L-Serine:glyoxylate aminotransferase | L-serine + glyoxylate <-> glycine + 3-hydroxypyruvate | intracellular | 2.6.1.45 | CTA_0472 | -
MNXR2758_i: glycine synthase | glycine + (6S)-5,6,7,8-tetrahydrofolate + NAD(+) <-> NADH(2-) + CO(2) + NH4(+) + (6R)-5,10-methylenetetrahydrofolate | intracellular | 1.4.4.2, 1.8.1.4, 2.1.2.10 | CTA_0304 or MetaCyc_GJU4_588_MONOMER | -
MNXR3464_i: (S)-malate:NAD+ oxidoreductase | H(+) + NADH(2-) + oxaloacetate <-> NAD(+) + (S)-malate | intracellular | 1.1.1.299, 1.1.1.37, 1.1.1.38 | CTA_0410 | -
MNXR1045_i: hydrogen-peroxide:hydrogen-peroxide oxidoreductase | 2 H2O + dioxygen <-> 2 hydrogen peroxide | intracellular | 1.11.1.21, 1.11.1.6 | - | -

Genes: CTA_0410, CTA_0472, MetaCyc_GJU4_458_MONOMER, CTA_0304, MetaCyc_GJU4_588_MONOMER